A KEGG organism pathway
Organism: Neofusicoccum parvum (Eukaryotes > Fungi > Ascomycetes > Dothideomycetes)
The steps and any description are KEGG's general ones. This genome's genes are matched to them by orthology.

Reaction sequence 1:
1. ADP => dADP. dADP + Thioredoxin disulfide + H2O <=> Thioredoxin + ADP (R02017, EC 1.17.4.1). Catalysed by ribonucleoside-diphosphate reductase subunit M1: UCRNP2_5331; ribonucleoside-diphosphate reductase subunit M2: UCRNP2_6413.
2. dADP <=> dATP. ATP + dADP <=> ADP + dATP (R01137, EC 2.7.4.6). Catalysed by nucleoside-diphosphate kinase: UCRNP2_373.
3. New starting compound: GDP => dGDP. dGDP + Thioredoxin disulfide + H2O <=> GDP + Thioredoxin (R02019, EC 1.17.4.1). Catalysed by ribonucleoside-diphosphate reductase subunit M1: UCRNP2_5331; ribonucleoside-diphosphate reductase subunit M2: UCRNP2_6413.
4. dGDP <=> dGTP. ATP + dGDP <=> ADP + dGTP (R01857, EC 2.7.4.6). Catalysed by nucleoside-diphosphate kinase: UCRNP2_373.
5. New starting compound: CDP => dCDP. dCDP + Thioredoxin disulfide + H2O <=> Thioredoxin + CDP (R02024, EC 1.17.4.1). Catalysed by ribonucleoside-diphosphate reductase subunit M1: UCRNP2_5331; ribonucleoside-diphosphate reductase subunit M2: UCRNP2_6413.
6. dCDP <=> dCTP. ATP + dCDP <=> ADP + dCTP (R02326, EC 2.7.4.6). Catalysed by nucleoside-diphosphate kinase: UCRNP2_373.
7. New starting compound: UDP <=> dUDP. dUDP + Thioredoxin disulfide + H2O <=> Thioredoxin + UDP (R02018, EC 1.17.4.1). Catalysed by ribonucleoside-diphosphate reductase subunit M1: UCRNP2_5331; ribonucleoside-diphosphate reductase subunit M2: UCRNP2_6413.
8. dUDP <=> dUTP. ATP + dUDP <=> ADP + dUTP (R02331, EC 2.7.4.6). Catalysed by nucleoside-diphosphate kinase: UCRNP2_373.

Reaction sequence 2:
1. IMP => N6-(1,2-Dicarboxyethyl)-AMP. GTP + IMP + L-Aspartate <=> GDP + Orthophosphate + N6-(1,2-Dicarboxyethyl)-AMP (R01135, EC 6.3.4.4). Catalysed by adenylosuccinate synthase: UCRNP2_959.
2. N6-(1,2-Dicarboxyethyl)-AMP => AMP. N6-(1,2-Dicarboxyethyl)-AMP <=> Fumarate + AMP (R01083, EC 4.3.2.2). Catalysed by adenylosuccinate lyase: UCRNP2_3511.
3. AMP <=> ADP. ATP + AMP <=> 2 ADP (R00127, EC 2.7.4.3). Catalysed by adenylate kinase: UCRNP2_10335; adenylate kinase: UCRNP2_6766. Alternatively: Nucleoside triphosphate + AMP <=> NDP + ADP (R00333, EC 2.7.4.10). Catalysed by nucleoside-triphosphate--adenylate kinase: UCRNP2_4231.
4. ADP <=> ATP. ATP + NDP <=> ADP + Nucleoside triphosphate (R00331, EC 2.7.4.6). Catalysed by nucleoside-diphosphate kinase: UCRNP2_373.

Reaction sequence 3:
1. IMP => Xanthosine 5'-phosphate. IMP + NAD+ + H2O <=> Xanthosine 5'-phosphate + NADH + H+ (R01130, EC 1.1.1.205). Catalysed by IMP dehydrogenase: UCRNP2_5873.
2. Xanthosine 5'-phosphate => GMP. ATP + Xanthosine 5'-phosphate + Ammonia <=> AMP + Diphosphate + GMP (R01230, EC 6.3.5.2). Catalysed by GMP synthase (glutamine-hydrolysing): UCRNP2_8362. Alternatively: ATP + Xanthosine 5'-phosphate + L-Glutamine + H2O <=> AMP + Diphosphate + GMP + L-Glutamate (R01231, EC 6.3.5.2). Catalysed by GMP synthase (glutamine-hydrolysing): UCRNP2_8362.
3. GMP <=> GDP. ATP + GMP <=> ADP + GDP (R00332, EC 2.7.4.8). Catalysed by guanylate kinase: UCRNP2_5312.
4. GDP <=> GTP. ATP + GDP <=> ADP + GTP (R00330, EC 2.7.4.6). Catalysed by nucleoside-diphosphate kinase: UCRNP2_373.

Reaction sequence 4:
1. UMP <=> UDP. ATP + UMP <=> ADP + UDP (R00158, EC 2.7.4.14). Catalysed by UMP-CMP kinase: UCRNP2_7587.
2. UDP <=> UTP. ATP + UDP <=> ADP + UTP (R00156, EC 2.7.4.6). Catalysed by nucleoside-diphosphate kinase: UCRNP2_373.
3. UTP => CTP. ATP + UTP + Ammonia <=> ADP + Orthophosphate + CTP (R00571, EC 6.3.4.2). Catalysed by CTP synthase: UCRNP2_2769. Alternatively: ATP + UTP + L-Glutamine + H2O <=> ADP + Orthophosphate + CTP + L-Glutamate (R00573, EC 6.3.4.2). Catalysed by CTP synthase: UCRNP2_2769.
4. CTP <=> CDP. ATP + CDP <=> ADP + CTP (R00570, EC 2.7.4.6). Catalysed by nucleoside-diphosphate kinase: UCRNP2_373.

Reaction sequence 5 (genes listed for only part of it):
1. AMP => IMP. AMP + H2O <=> IMP + Ammonia (R00181, EC 3.5.4.6). Catalysed by AMP deaminase: UCRNP2_1031.
2. IMP => Inosine. IMP + H2O <=> Inosine + Orthophosphate (R01126, EC 3.1.3.5, 3.1.3.99, 3.1.3.-). Catalysed by 5'-nucleotidase: UCRNP2_9562; 5'/3'-nucleotidase: UCRNP2_3967; IMP and pyridine-specific 5'-nucleotidase: UCRNP2_275.
3. From the substrate of step 1: AMP => Adenosine. AMP + H2O <=> Adenosine + Orthophosphate (R00183, EC 3.1.3.5). Catalysed by 5'-nucleotidase: UCRNP2_9562; 5'/3'-nucleotidase: UCRNP2_3967.
4. Adenosine => Inosine. Adenosine + H2O <=> Inosine + Ammonia (R01560, EC 3.5.4.4). Catalysed by adenosine deaminase: UCRNP2_6108; adenosine deaminase CECR1: UCRNP2_1091, UCRNP2_3233, UCRNP2_7742.
5. Inosine <=> Hypoxanthine. Reaction R01863. No gene is listed for this step.
6. Hypoxanthine => Xanthine. Hypoxanthine + NAD+ + H2O <=> Xanthine + NADH + H+ (R01768, EC 1.17.1.4). Catalysed by xanthine dehydrogenase/oxidase: UCRNP2_5272, UCRNP2_9149. Alternatively: Hypoxanthine + Oxygen + H2O <=> Xanthine + Hydrogen peroxide (R01769, EC 1.17.3.2). Catalysed by xanthine dehydrogenase/oxidase: UCRNP2_5272, UCRNP2_9149.
7. Xanthine => Urate. Xanthine + NAD+ + H2O <=> Urate + NADH + H+ (R02103, EC 1.17.1.4). Catalysed by xanthine dehydrogenase/oxidase: UCRNP2_5272, UCRNP2_9149. Alternatively: Xanthine + H2O + Oxygen <=> Urate + Hydrogen peroxide (R02107, EC 1.17.3.2). Catalysed by xanthine dehydrogenase/oxidase: UCRNP2_5272, UCRNP2_9149.

Reaction sequence 6 (genes listed for only part of it):
1. UDP <=> dUDP. Reaction R02018 (UCRNP2_5331, UCRNP2_6413), as in step 7 of reaction sequence 1.
2. dUDP <=> dUTP. Reaction R02331 (UCRNP2_373), as in step 8 of reaction sequence 1.
3. dUTP => dUMP. dUTP + H2O <=> dUMP + Diphosphate (R02100, EC 3.6.1.23). Catalysed by dUTP diphosphatase: UCRNP2_2696, UCRNP2_291.
4. dUMP => dTMP. dUMP + 5,10-Methylenetetrahydrofolate <=> Dihydrofolate + dTMP (R02101, EC 2.1.1.45). Catalysed by thymidylate synthase: UCRNP2_7902.
5. dTMP => dTDP. Reaction R02094. No gene is listed for this step.
6. dTDP <=> dTTP. ATP + dTDP <=> ADP + dTTP (R02093, EC 2.7.4.6). Catalysed by nucleoside-diphosphate kinase: UCRNP2_373.

Reaction sequence 7 (genes listed for only part of it):
1. GMP => Guanosine. GMP + H2O <=> Guanosine + Orthophosphate (R01227, EC 3.1.3.5). Catalysed by 5'-nucleotidase: UCRNP2_9562; 5'/3'-nucleotidase: UCRNP2_3967.
2. Guanosine <=> Guanine. Reaction R02147. No gene is listed for this step.
3. Guanine => Xanthine. Guanine + H2O <=> Xanthine + Ammonia (R01676, EC 3.5.4.3). Catalysed by guanine deaminase: UCRNP2_2326, UCRNP2_4613.
4. Xanthine => Urate. Reaction R02103 (UCRNP2_5272, UCRNP2_9149), as in step 7 of reaction sequence 5. Alternatively: Reaction R02107 (UCRNP2_5272, UCRNP2_9149), as in step 7 of reaction sequence 5.

Further reactions:
ADP => AMP. ADP + H2O <=> AMP + Orthophosphate (R00122, EC 3.6.1.5). Catalysed by Golgi apyrase: UCRNP2_6519.
Adenine <=> AMP. AMP + Diphosphate <=> Adenine + 5-Phospho-alpha-D-ribose 1-diphosphate (R00190, EC 2.4.2.7). Catalysed by adenine phosphoribosyltransferase: UCRNP2_4805.
Adenine => Hypoxanthine. Adenine + H2O <=> Hypoxanthine + Ammonia (R01244, EC 3.5.4.2). Catalysed by adenine deaminase: UCRNP2_8324.
GDP => GMP. GDP + H2O <=> GMP + Orthophosphate (R00328, EC 3.6.1.5). Catalysed by Golgi apyrase: UCRNP2_6519.
dGMP => Deoxyguanosine. dGMP + H2O <=> Deoxyguanosine + Orthophosphate (R01968, EC 3.1.3.5, 3.1.3.89). Catalysed by 5'-nucleotidase: UCRNP2_9562; 5'/3'-nucleotidase: UCRNP2_3967; 5'-deoxynucleotidase: UCRNP2_9809.
dGMP <=> dGDP. ATP + dGMP <=> ADP + dGDP (R02090, EC 2.7.4.8). Catalysed by guanylate kinase: UCRNP2_5312.
CDP => CMP. CDP + H2O <=> CMP + Orthophosphate (R00514, EC 3.6.1.5). Catalysed by Golgi apyrase: UCRNP2_6519.
Cytosine => Uracil. Cytosine + H2O <=> Uracil + Ammonia (R00974, EC 3.5.4.1). Catalysed by cytosine/creatinine deaminase: UCRNP2_1050.
Uracil => UMP. UMP + Diphosphate <=> Uracil + 5-Phospho-alpha-D-ribose 1-diphosphate (R00966, EC 2.4.2.9). Catalysed by uracil phosphoribosyltransferase: UCRNP2_6763, UCRNP2_8963.
UMP => Uridine. UMP + H2O <=> Uridine + Orthophosphate (R00963, EC 3.1.3.5). Catalysed by 5'-nucleotidase: UCRNP2_9562; 5'/3'-nucleotidase: UCRNP2_3967.
Uridine => UMP. ATP + Uridine <=> ADP + UMP (R00964, EC 2.7.1.48). Catalysed by uridine kinase: UCRNP2_6657.
Uridine => UMP. GTP + Uridine <=> GDP + UMP (R00968, EC 2.7.1.48). Catalysed by uridine kinase: UCRNP2_6657.
Uridine => Uracil. Uridine + H2O <=> Uracil + D-Ribose (R01080, EC 3.2.2.3). Catalysed by uridine nucleosidase: UCRNP2_4055.
CMP => Cytidine. CMP + H2O <=> Cytidine + Orthophosphate (R00511, EC 3.1.3.5). Catalysed by 5'-nucleotidase: UCRNP2_9562; 5'/3'-nucleotidase: UCRNP2_3967.
Cytidine => CMP. ATP + Cytidine <=> ADP + CMP (R00513, EC 2.7.1.48). Catalysed by uridine kinase: UCRNP2_6657.
CMP <=> CDP. ATP + CMP <=> ADP + CDP (R00512, EC 2.7.4.14). Catalysed by UMP-CMP kinase: UCRNP2_7587.
Cytidine => CMP. GTP + Cytidine <=> GDP + CMP (R00517, EC 2.7.1.48). Catalysed by uridine kinase: UCRNP2_6657.
Cytidine => Uridine. Cytidine + H2O <=> Uridine + Ammonia (R01878, EC 3.5.4.5). Catalysed by cytidine deaminase: UCRNP2_1320.
dCMP => dUMP. dCMP + H2O <=> dUMP + Ammonia (R01663, EC 3.5.4.12). Catalysed by dCMP deaminase: UCRNP2_4475.
dUMP => Deoxyuridine. dUMP + H2O <=> Deoxyuridine + Orthophosphate (R02102, EC 3.1.3.5, 3.1.3.89). Catalysed by 5'-nucleotidase: UCRNP2_9562; 5'/3'-nucleotidase: UCRNP2_3967; 5'-deoxynucleotidase: UCRNP2_9809.
dCMP => Deoxycytidine. dCMP + H2O <=> Deoxycytidine + Orthophosphate (R01664, EC 3.1.3.5, 3.1.3.89). Catalysed by 5'-nucleotidase: UCRNP2_9562; 5'/3'-nucleotidase: UCRNP2_3967; 5'-deoxynucleotidase: UCRNP2_9809.
dCMP <=> dCDP. ATP + dCMP <=> ADP + dCDP (R01665, EC 2.7.4.14). Catalysed by UMP-CMP kinase: UCRNP2_7587.
Deoxycytidine => Deoxyuridine. Deoxycytidine + H2O <=> Deoxyuridine + Ammonia (R02485, EC 3.5.4.5). Catalysed by cytidine deaminase: UCRNP2_1320.
dTMP => Thymidine. dTMP + H2O <=> Thymidine + Orthophosphate (R01569, EC 3.1.3.5, 3.1.3.89). Catalysed by 5'-nucleotidase: UCRNP2_9562; 5'/3'-nucleotidase: UCRNP2_3967; 5'-deoxynucleotidase: UCRNP2_9809.
dTDP => dTMP. dTDP + H2O <=> dTMP + Orthophosphate (R02092, EC 3.6.1.5). Catalysed by Golgi apyrase: UCRNP2_6519.
dTTP => dTDP. dTTP + H2O <=> dTDP + Orthophosphate (R02095, EC 3.6.1.5). Catalysed by Golgi apyrase: UCRNP2_6519.
dTTP => dTMP. dTTP + H2O <=> dTMP + Diphosphate (R11323, EC 3.6.1.-). Catalysed by nucleoside triphosphate pyrophosphatase: UCRNP2_5382.
Adenosine <=> AMP. ATP + Adenosine <=> ADP + AMP (R00185, EC 2.7.1.20). Catalysed by adenosine kinase: UCRNP2_1519.
Xanthosine 5'-phosphate => Xanthosine. Xanthosine 5'-phosphate + H2O <=> Xanthosine + Orthophosphate (R02719, EC 3.1.3.5). Catalysed by 5'-nucleotidase: UCRNP2_9562; 5'/3'-nucleotidase: UCRNP2_3967.
ATP => ADP. ATP + H2O <=> ADP + Orthophosphate (R00086, EC 3.6.1.5). Catalysed by Golgi apyrase: UCRNP2_6519.
GTP => GDP. GTP + H2O <=> GDP + Orthophosphate (R00335, EC 3.6.1.5). Catalysed by Golgi apyrase: UCRNP2_6519.
UTP => UDP. UTP + H2O <=> UDP + Orthophosphate (R00159, EC 3.6.1.5). Catalysed by Golgi apyrase: UCRNP2_6519.
UTP => UMP. UTP + H2O <=> UMP + Diphosphate (R00662, EC 3.6.1.-). Catalysed by nucleoside triphosphate pyrophosphatase: UCRNP2_5382.
CTP => CMP. CTP + H2O <=> CMP + Diphosphate (R00515, EC 3.6.1.-). Catalysed by nucleoside triphosphate pyrophosphatase: UCRNP2_5382.
CTP => CDP. CTP + H2O <=> CDP + Orthophosphate (R00569, EC 3.6.1.5). Catalysed by Golgi apyrase: UCRNP2_6519.
XTP => Xanthosine 5'-phosphate. XTP + H2O <=> Xanthosine 5'-phosphate + Diphosphate (R02720, EC 3.6.1.66). Catalysed by XTP/dITP diphosphohydrolase: UCRNP2_6767.
dIDP <=> dITP. ATP + dIDP <=> ADP + dITP (R03530, EC 2.7.4.6). Catalysed by nucleoside-diphosphate kinase: UCRNP2_373.
dITP => 2'-Deoxyinosine 5'-phosphate. dITP + H2O <=> 2'-Deoxyinosine 5'-phosphate + Diphosphate (R03531, EC 3.6.1.66). Catalysed by XTP/dITP diphosphohydrolase: UCRNP2_6767.
2'-Deoxyinosine 5'-phosphate => Deoxyinosine. 2'-Deoxyinosine 5'-phosphate + H2O <=> Deoxyinosine + Orthophosphate (R12958, EC 3.1.3.5, 3.1.3.89). Catalysed by 5'-nucleotidase: UCRNP2_9562; 5'/3'-nucleotidase: UCRNP2_3967; 5'-deoxynucleotidase: UCRNP2_9809.
ITP => IDP. ITP + H2O <=> IDP + Orthophosphate (R00719, EC 3.6.1.5). Catalysed by Golgi apyrase: UCRNP2_6519.
IDP <=> ITP. ATP + IDP <=> ADP + ITP (R00722, EC 2.7.4.6). Catalysed by nucleoside-diphosphate kinase: UCRNP2_373.
IDP => IMP. IDP + H2O <=> IMP + Orthophosphate (R00961, EC 3.6.1.5). Catalysed by Golgi apyrase: UCRNP2_6519.
dAMP <=> dADP. ATP + dAMP <=> ADP + dADP (R01547, EC 2.7.4.3). Catalysed by adenylate kinase: UCRNP2_10335; adenylate kinase: UCRNP2_6766.
dAMP => Deoxyadenosine. dAMP + H2O <=> Deoxyadenosine + Orthophosphate (R02088, EC 3.1.3.5, 3.1.3.89). Catalysed by 5'-nucleotidase: UCRNP2_9562; 5'/3'-nucleotidase: UCRNP2_3967; 5'-deoxynucleotidase: UCRNP2_9809.
Deoxyadenosine => Deoxyinosine. Deoxyadenosine + H2O <=> Deoxyinosine + Ammonia (R02556, EC 3.5.4.4). Catalysed by adenosine deaminase: UCRNP2_6108; adenosine deaminase CECR1: UCRNP2_1091, UCRNP2_3233, UCRNP2_7742.

This pathway is Nucleotide metabolism - Neofusicoccum parvum.
KEGG pathway npa01232
Class: Pathway map

Modules complete in this genome:
Adenine ribonucleotide biosynthesis, IMP => ADP,ATP (M00049)
Guanine ribonucleotide biosynthesis, IMP => GDP,GTP (M00050)
Pyrimidine ribonucleotide biosynthesis, UMP => UDP/UTP,CDP/CTP (M00052)
Deoxyribonucleotide biosynthesis, ADP/GDP/CDP/UDP => dATP/dGTP/dCTP/dUTP (M00053)
